Pathway: Metabolic pathways - Yersinia frederiksenii (part 7 of 9)
KEGG pathway yfr01100
Organism: Yersinia frederiksenii (Prokaryotes > Bacteria > Enterobacteria > Yersinia)
Derived from the reference map by orthology, which does not show that the pathway is active here.

Further reactions:
  3-Sulfino-L-alanine <=> Hypotaurine. 3-Sulfino-L-alanine <=> Hypotaurine + CO2 (R02466, EC 4.1.1.15). Catalysed by glutamate decarboxylase: AW19_2696.
  Taurine <=> L-Cysteate. L-Cysteate <=> Taurine + CO2 (R01682, EC 4.1.1.15). Catalysed by glutamate decarboxylase: AW19_2696.
  Pyruvate <=> (R)-Lactate. (R)-Lactate + Quinone <=> Pyruvate + Hydroquinone (R11591, EC 1.1.5.12). Catalysed by D-lactate dehydrogenase (quinone): AW19_579.
  Mercaptopyruvate <=> L-Cysteine. L-Cysteine + 2-Oxoglutarate <=> Mercaptopyruvate + Glutamate (R00896, EC 2.6.1.1). Catalysed by aspartate aminotransferase: aspC.
  Methylglyoxal <=> Hydroxyacetone. Methylglyoxal + NADPH + H+ <=> Hydroxyacetone + NADP+ (R02528, EC 1.1.1.-). Catalysed by NADP-dependent alcohol dehydrogenase: yqhD (AW19_2653).
  Phosphoenolpyruvate <=> Pyruvate. Nucleoside triphosphate + Pyruvate <=> NDP + Phosphoenolpyruvate (R02320, EC 2.7.1.40). Catalysed by pyruvate kinase: pyk.
  Oxaloacetate <=> L-Aspartate. L-Aspartate + H2O + Oxygen <=> Oxaloacetate + Ammonia + Hydrogen peroxide (R00357, EC 1.4.3.16). Catalysed by L-aspartate oxidase: nadB.
  L-Threonine <=> L-Threonine O-3-phosphate. L-Threonine + ATP <=> L-Threonine O-3-phosphate + ADP (R06531, EC 2.7.1.177). Catalysed by L-threonine kinase: AW19_699.
  L-Threonine O-3-phosphate <=> D-1-Aminopropan-2-ol O-phosphate. L-Threonine O-3-phosphate <=> D-1-Aminopropan-2-ol O-phosphate + CO2 (R06530, EC 4.1.1.81). Catalysed by threonine-phosphate decarboxylase: AW19_700.
  2-Oxoglutarate <=> Succinyl-CoA. 2-Oxoglutarate + CoA + NAD+ <=> Succinyl-CoA + CO2 + NADH + H+ (R08549, EC 1.2.1.105). Catalysed by 2-oxoglutarate dehydrogenase E1 component: sucA; dihydrolipoyl dehydrogenase: AW19_3080, lpdA; 2-oxoglutarate dehydrogenase E2 component (dihydrolipoamide succinyltransferase): sucB.
  D-Glutamate <=> D-Glutamine. D-Glutamine + H2O <=> D-Glutamate + Ammonia (R01579, EC 3.5.1.2). Catalysed by glutaminase: glsA.
  L-Glutamine <=> D-Glutamine (R00579, EC 5.1.1.10). Catalysed by amino-acid racemase: AW19_1914.
  2-Methylprop-2-enoyl-CoA <=> (S)-3-Hydroxyisobutyryl-CoA. 2-Methylprop-2-enoyl-CoA + H2O <=> (S)-3-Hydroxyisobutyryl-CoA (R04224, EC 4.2.1.17). Catalysed by 3-hydroxyacyl-CoA dehydrogenase / enoyl-CoA hydratase / 3-hydroxybutyryl-CoA epimerase: fadJ; 3-hydroxyacyl-CoA dehydrogenase / enoyl-CoA hydratase / 3-hydroxybutyryl-CoA epimerase / enoyl-CoA isomerase: fadB.
  (S)-Methylmalonate semialdehyde <=> Propanoyl-CoA. (S)-Methylmalonate semialdehyde + CoA + NAD+ <=> Propanoyl-CoA + CO2 + NADH + H+ (R00935, EC 1.2.1.27). Catalysed by malonate-semialdehyde dehydrogenase (acetylating) / methylmalonate-semialdehyde dehydrogenase: mmsA.
  (9Z,12Z,15Z)-Octadecatrienoic acid <=> Phosphatidylcholine. Phosphatidylcholine + H2O <=> 1-Acyl-sn-glycero-3-phosphocholine + (9Z,12Z,15Z)-Octadecatrienoic acid (R07859, EC 3.1.1.4). Catalysed by phospholipase A1/A2: pldA (AW19_3000).
  (9Z,12Z,15Z)-Octadecatrienoic acid <=> Phosphatidylcholine. Phosphatidylcholine + H2O <=> 2-Acyl-sn-glycero-3-phosphocholine + (9Z,12Z,15Z)-Octadecatrienoic acid (R07860, EC 3.1.1.32). Catalysed by phospholipase A1/A2: pldA.
  D-Phenylalanine <=> Phenylpyruvate. D-Phenylalanine + H2O + Quinone <=> Phenylpyruvate + Ammonia + Hydroquinone (R01374, EC 1.4.5.1). Catalysed by D-amino-acid dehydrogenase: AW19_1074.
  L-Phenylalanine <=> N-Acetyl-L-phenylalanine. Acetyl-CoA + L-Phenylalanine <=> CoA + N-Acetyl-L-phenylalanine (R00693, EC 2.3.1.53). Catalysed by L-phenylalanine/L-methionine N-acetyltransferase: AW19_3428.
  Itaconate <=> Itaconyl-CoA. ATP + Itaconate + CoA <=> ADP + Orthophosphate + Itaconyl-CoA (R02404, EC 6.2.1.5). Catalysed by succinyl-CoA synthetase alpha subunit: sucD; succinyl-CoA synthetase beta subunit: sucC.
  Glycerone phosphate <=> Methylglyoxal. Glycerone phosphate <=> Methylglyoxal + Orthophosphate (R01016, EC 4.2.3.3). Catalysed by methylglyoxal synthase: mgsA (AW19_1645).
  2-Deoxy-5-keto-D-gluconic acid 6-phosphate <=> 2-Deoxy-5-keto-D-gluconic acid. 2-Deoxy-5-keto-D-gluconic acid + ATP <=> 2-Deoxy-5-keto-D-gluconic acid 6-phosphate + ADP (R05661, EC 2.7.1.92). Catalysed by 5-dehydro-2-deoxygluconokinase: AW19_3423.
  D-Ribulose 5-phosphate <=> D-Ribulose. ATP + D-Ribulose <=> ADP + D-Ribulose 5-phosphate (R01526, EC 2.7.1.16). Catalysed by L-ribulokinase: araB (AW19_1206).
  GTP <=> GMP. GTP + H2O <=> GMP + Diphosphate (R00426, EC 3.6.1.9). Catalysed by nucleoside triphosphate diphosphatase: mazG.
  GTP <=> Guanosine 3'-diphosphate 5'-triphosphate. ATP + GTP <=> AMP + Guanosine 3'-diphosphate 5'-triphosphate (R00429, EC 2.7.6.5). Catalysed by GTP pyrophosphokinase: relA (AW19_4080); GTP diphosphokinase / guanosine-3',5'-bis(diphosphate) 3'-diphosphatase: spoT (AW19_3208).
  Guanosine 3'-diphosphate 5'-triphosphate <=> Guanosine 3',5'-bis(diphosphate). Guanosine 3'-diphosphate 5'-triphosphate + H2O <=> Guanosine 3',5'-bis(diphosphate) + Orthophosphate (R03409, EC 3.6.1.11, 3.6.1.40). Catalysed by exopolyphosphatase / guanosine-5'-triphosphate,3'-diphosphate pyrophosphatase: ppx (AW19_302), AW19_3042.
  Guanosine 3',5'-bis(diphosphate) <=> GDP. Guanosine 3',5'-bis(diphosphate) + H2O <=> GDP + Diphosphate (R00336, EC 3.1.7.2). Catalysed by GTP diphosphokinase / guanosine-3',5'-bis(diphosphate) 3'-diphosphatase: spoT.
  GDP <=> GTP. GTP + Pyruvate <=> GDP + Phosphoenolpyruvate (R00430, EC 2.7.1.40). Catalysed by pyruvate kinase: pyk.
  GTP <=> 3',5'-Cyclic GMP. GTP <=> 3',5'-Cyclic GMP + Diphosphate (R00434, EC 4.6.1.1). Catalysed by adenylate cyclase, class 1: AW19_3015; adenylate cyclase, class 2: AW19_580.
  3',5'-Cyclic GMP <=> GMP. 3',5'-Cyclic GMP + H2O <=> GMP (R01234, EC 3.1.4.17). Catalysed by 3',5'-cyclic-nucleotide phosphodiesterase: AW19_502.
  GMP <=> Guanosine. ATP + Guanosine <=> ADP + GMP (R01228, EC 2.7.1.73). Catalysed by inosine kinase: gsk (AW19_2044).
  Guanine <=> GMP. GMP + Diphosphate <=> Guanine + 5-Phospho-alpha-D-ribose 1-diphosphate (R01229, EC 2.4.2.22, 2.4.2.8). Catalysed by hypoxanthine phosphoribosyltransferase: hpt (AW19_4051); xanthine phosphoribosyltransferase: gpt (AW19_2173).
  Xanthine <=> Xanthosine 5'-phosphate. Xanthosine 5'-phosphate + Diphosphate <=> Xanthine + 5-Phospho-alpha-D-ribose 1-diphosphate (R02142, EC 2.4.2.22, 2.4.2.8). Catalysed by hypoxanthine phosphoribosyltransferase: hpt; xanthine phosphoribosyltransferase: gpt.
  Xanthosine 5'-phosphate <=> Xanthosine. Xanthosine 5'-phosphate + H2O <=> Xanthosine + Orthophosphate (R02719, EC 3.1.3.5). Catalysed by 5'-nucleotidase: AW19_475; 5'/3'-nucleotidase: surE; 5'-nucleotidase / UDP-sugar diphosphatase: ushA.
  Xanthosine <=> Xanthine. Xanthosine + Orthophosphate <=> Xanthine + alpha-D-Ribose 1-phosphate (R02297, EC 2.4.2.1). Catalysed by purine-nucleoside phosphorylase: xapA; purine-nucleoside phosphorylase: deoD; purine/pyrimidine-nucleoside phosphorylase: AW19_2149.
  dGTP <=> dGMP. dGTP + H2O <=> dGMP + Diphosphate (R01855, EC 3.6.1.-). Catalysed by XTP/dITP diphosphohydrolase: rdgB (AW19_2419).
  dGTP <=> Deoxyguanosine. dGTP + H2O <=> Deoxyguanosine + Triphosphate (R01856, EC 3.1.5.1). Catalysed by dGTPase: dgt (AW19_4077).
  Deoxyguanosine <=> dGMP. dGMP + H2O <=> Deoxyguanosine + Orthophosphate (R01968, EC 3.1.3.5, 3.1.3.89). Catalysed by 5'-nucleotidase: AW19_475; 5'/3'-nucleotidase: surE; 5'-deoxynucleotidase: yfbR (AW19_1865); 5'-nucleotidase / UDP-sugar diphosphatase: ushA.
  Deoxyguanosine <=> Guanine. Deoxyguanosine + Orthophosphate <=> Guanine + 2-Deoxy-D-ribose 1-phosphate (R01969, EC 2.4.2.1). Catalysed by purine-nucleoside phosphorylase: xapA; purine-nucleoside phosphorylase: deoD.
  GTP <=> dGTP. GTP + Formate <=> dGTP + CO2 + H2O (R11633, EC 1.1.98.6). Catalysed by ribonucleoside-triphosphate reductase (formate): nrdD (AW19_3847).
  Dihydrofolate <=> Folate. Dihydrofolate + NAD+ <=> Folate + NADH + H+ (R02235, EC 1.5.1.3). Catalysed by dihydrofolate reductase: folA.
  Folate <=> Tetrahydrofolate. Tetrahydrofolate + 2 NAD+ <=> Folate + 2 NADH + 2 H+ (R00937, EC 1.5.1.3). Catalysed by dihydrofolate reductase: folA.
  Tetrahydrofolate <=> 10-Formyltetrahydrofolate. 10-Formyltetrahydrofolate + H2O <=> Formate + Tetrahydrofolate (R00944, EC 3.5.1.10). Catalysed by formyltetrahydrofolate deformylase: purU (AW19_1101).
  Folinic acid <=> 5,10-Methenyltetrahydrofolate. ATP + Folinic acid + H+ <=> ADP + Orthophosphate + 5,10-Methenyltetrahydrofolate (R02301, EC 6.3.3.2). Catalysed by 5-formyltetrahydrofolate cyclo-ligase: AW19_2386.
  Tetrahydrofolate <=> 10-Formyltetrahydrofolate. L-Methionyl-tRNA + 10-Formyltetrahydrofolate <=> Tetrahydrofolate + N-Formylmethionyl-tRNA (R03940, EC 2.1.2.9). Catalysed by methionyl-tRNA formyltransferase: fmt (AW19_3569).
  Tetrahydrofolate <=> 5,10-Methenyltetrahydrofolate. 5'-Phosphoribosylglycinamide + 5,10-Methenyltetrahydrofolate + H2O <=> 5'-Phosphoribosyl-N-formylglycinamide + Tetrahydrofolate (R04326, EC 2.1.2.2). Catalysed by phosphoribosylglycinamide formyltransferase 1: purN.
  Folate <=> Tetrahydrofolate. Tetrahydrofolate + 2 NADP+ <=> Folate + 2 NADPH + 2 H+ (R00940, EC 1.5.1.3). Catalysed by dihydrofolate reductase: folA.
  Dihydrofolate <=> Folate. Dihydrofolate + NADP+ <=> Folate + NADPH + H+ (R02236, EC 1.5.1.3). Catalysed by dihydrofolate reductase: folA.
  L-Methionine <=> Methanethiol. O-Acetyl-L-homoserine + Methanethiol <=> L-Methionine + Acetate (R00651, EC 2.5.1.49). Catalysed by O-acetylhomoserine (thiol)-lyase: AW19_1534.
  Thiosulfate <=> Sulfite. Thiosulfate + Cyanide ion <=> Sulfite + Thiocyanate (R01931, EC 2.8.1.1). Catalysed by thiosulfate/3-mercaptopyruvate sulfurtransferase: sseA; thiosulfate sulfurtransferase: glpE (AW19_3453).
  P1,P4-Bis(5'-adenosyl)tetraphosphate <=> ADP. P1,P4-Bis(5'-adenosyl)tetraphosphate + H2O <=> 2 ADP (R00125, EC 3.6.1.41). Catalysed by bis(5'-nucleosyl)-tetraphosphatase (symmetrical): apaH (AW19_3971).
  AMP <=> Adenine. AMP + H2O <=> Adenine + D-Ribose 5-phosphate (R00182, EC 3.2.2.4). Catalysed by AMP nucleosidase: amn (AW19_1264); pyrimidine/purine-5'-nucleotide nucleosidase: AW19_2276.
  Adenosine <=> Adenine. Adenosine + Orthophosphate <=> Adenine + alpha-D-Ribose 1-phosphate (R01561, EC 2.4.2.1). Catalysed by purine-nucleoside phosphorylase: xapA; purine-nucleoside phosphorylase: deoD; purine-nucleoside/S-methyl-5'-thioadenosine phosphorylase / adenosine deaminase: AW19_61; purine/pyrimidine-nucleoside phosphorylase: AW19_2149.
  AMP <=> Adenine. AMP + Diphosphate <=> Adenine + 5-Phospho-alpha-D-ribose 1-diphosphate (R00190, EC 2.4.2.7). Catalysed by adenine phosphoribosyltransferase: apt (AW19_2060).
  ATP <=> AMP. ATP + H2O <=> AMP + Diphosphate (R00087, EC 3.6.1.9). Catalysed by nucleoside triphosphate diphosphatase: mazG.
  ATP <=> 3',5'-Cyclic AMP. ATP <=> 3',5'-Cyclic AMP + Diphosphate (R00089, EC 4.6.1.1). Catalysed by adenylate cyclase, class 1: AW19_3015; adenylate cyclase, class 2: AW19_580.
  3',5'-Cyclic AMP <=> AMP. 3',5'-Cyclic AMP + H2O <=> AMP (R00191, EC 3.1.4.17, 3.1.4.53). Catalysed by 3',5'-cyclic-nucleotide phosphodiesterase: AW19_502; 3',5'-cyclic-AMP phosphodiesterase: AW19_2664.
  dATP <=> dADP. dATP + Pyruvate <=> dADP + Phosphoenolpyruvate (R01138, EC 2.7.1.40). Catalysed by pyruvate kinase: pyk.
  dADP <=> dAMP. ATP + dAMP <=> ADP + dADP (R01547, EC 2.7.4.3). Catalysed by adenylate kinase: adk.
  dAMP <=> Deoxyadenosine. dAMP + H2O <=> Deoxyadenosine + Orthophosphate (R02088, EC 3.1.3.5, 3.1.3.89). Catalysed by 5'-nucleotidase: AW19_475; 5'/3'-nucleotidase: surE; 5'-deoxynucleotidase: yfbR; 5'-nucleotidase / UDP-sugar diphosphatase: ushA.
  Deoxyadenosine <=> Deoxyinosine. Deoxyadenosine + H2O <=> Deoxyinosine + Ammonia (R02556, EC 3.5.4.4). Catalysed by adenosine deaminase: add.
  Deoxyadenosine <=> Adenine. Deoxyadenosine + Orthophosphate <=> Adenine + 2-Deoxy-D-ribose 1-phosphate (R02557, EC 2.4.2.1). Catalysed by purine-nucleoside phosphorylase: xapA; purine-nucleoside phosphorylase: deoD.
  ATP <=> dATP. ATP + Formate <=> dATP + CO2 + H2O (R11634, EC 1.1.98.6). Catalysed by ribonucleoside-triphosphate reductase (formate): nrdD.
  Dimethyl sulfide <=> Dimethyl sulfoxide. Dimethyl sulfide + Menaquinone + H2O <=> Dimethyl sulfoxide + Menaquinol (R09501, EC 1.8.5.3). Catalysed by anaerobic dimethyl sulfoxide reductase subunit A: dmsA (AW19_27), AW19_407; anaerobic dimethyl sulfoxide reductase subunit B: dmsB (AW19_28), dmsB (AW19_406); anaerobic dimethyl sulfoxide reductase subunit C: AW19_29, AW19_405.
  L-Methionine <=> L-Methionine S-oxide. L-Methionine + Thioredoxin disulfide + H2O <=> L-Methionine S-oxide + Thioredoxin (R02025, EC 1.8.4.14). Catalysed by L-methionine (R)-S-oxide reductase: yebR (AW19_1447).
  Cob(I)yrinate a,c diamide <=> Adenosyl cobyrinate a,c diamide. Cob(I)yrinate a,c diamide + ATP <=> Adenosyl cobyrinate a,c diamide + Triphosphate (R05220, EC 2.5.1.17). Catalysed by cob(I)alamin adenosyltransferase: cobO.
  1-(5'-Phosphoribosyl)-5-amino-4-imidazolecarboxamide <=> 5-Amino-4-imidazolecarboxyamide. 1-(5'-Phosphoribosyl)-5-amino-4-imidazolecarboxamide + Diphosphate <=> 5-Amino-4-imidazolecarboxyamide + 5-Phospho-alpha-D-ribose 1-diphosphate (R04378, EC 2.4.2.7). Catalysed by adenine phosphoribosyltransferase: apt.
  IMP <=> Inosine. ATP + Inosine <=> ADP + IMP (R01131, EC 2.7.1.73). Catalysed by inosine kinase: gsk.
  Hypoxanthine <=> Deoxyinosine. Deoxyinosine + Orthophosphate <=> Hypoxanthine + 2-Deoxy-D-ribose 1-phosphate (R02748, EC 2.4.2.1). Catalysed by purine-nucleoside phosphorylase: xapA; purine-nucleoside phosphorylase: deoD.
  IMP <=> Hypoxanthine. IMP + Diphosphate <=> Hypoxanthine + 5-Phospho-alpha-D-ribose 1-diphosphate (R01132, EC 2.4.2.8). Catalysed by hypoxanthine phosphoribosyltransferase: hpt.
  IMP <=> GMP. IMP + Ammonia + NADP+ <=> GMP + NADPH + H+ (R01134, EC 1.7.1.7). Catalysed by GMP reductase: guaC (AW19_4025).
  Dimethylallyl diphosphate <=> tRNA containing 6-isopentenyladenosine. Dimethylallyl diphosphate + tRNA adenine <=> Diphosphate + tRNA containing 6-isopentenyladenosine (R01122, EC 2.5.1.75). Catalysed by tRNA dimethylallyltransferase: miaA (AW19_3752).
  3-Methyl-2-oxobutanoic acid <=> L-Valine. L-Valine + Pyruvate <=> 3-Methyl-2-oxobutanoic acid + L-Alanine (R01215, EC 2.6.1.66). Catalysed by valine--pyruvate aminotransferase: AW19_3307; alanine-synthesizing transaminase: AW19_1863.
  2-Oxobutanoate <=> Propanoyl-CoA. 2-Oxobutanoate + CoA <=> Propanoyl-CoA + Formate (R06987, EC 2.3.1.54). Catalysed by formate C-acetyltransferase: pflB.
  alpha-D-Glucose <=> D-Fructose (R00878, EC 5.3.1.5). Catalysed by xylose isomerase: xylA (AW19_3346).
  D-Fructose <=> D-Fructose 6-phosphate. ATP + D-Fructose <=> ADP + D-Fructose 6-phosphate (R00760, EC 2.7.1.4). Catalysed by fructokinase: AW19_2147.
  D-Fructose 1-phosphate <=> Glycerone phosphate. D-Fructose 1-phosphate <=> Glycerone phosphate + D-Glyceraldehyde (R02568, EC 4.1.2.13). Catalysed by fructose-bisphosphate aldolase, class II: fbaA.
  D-Fructose 1-phosphate <=> D-Fructose 1,6-bisphosphate. ATP + D-Fructose 1-phosphate <=> ADP + D-Fructose 1,6-bisphosphate (R13203, EC 2.7.1.56). Catalysed by 1-phosphofructokinase: pfkB (AW19_1773).
  D-Mannose <=> D-Mannose 6-phosphate. Protein N(pi)-phospho-L-histidine + D-Mannose <=> Protein histidine + D-Mannose 6-phosphate (R02630, EC 2.7.1.191). Catalysed by mannose PTS system EIIAB component: manX (AW19_1500); mannose PTS system EIIC component: AW19_1501; mannose PTS system EIID component: AW19_1502.
  D-Fructose <=> D-Fructose 1-phosphate. Protein N(pi)-phospho-L-histidine + D-Fructose <=> Protein histidine + D-Fructose 1-phosphate (R03232, EC 2.7.1.202). Catalysed by fructose PTS system EIIBC or EIIC component: AW19_1772.
  alpha-D-Glucose <=> beta-D-Glucose (R01602, EC 5.1.3.3). Catalysed by aldose 1-epimerase: galM.
  beta-D-Glucose <=> beta-D-Glucose 6-phosphate. ATP + beta-D-Glucose <=> ADP + beta-D-Glucose 6-phosphate (R01600, EC 2.7.1.2). Catalysed by glucokinase: glk.
  alpha-D-Glucose 6-phosphate <=> alpha-D-Glucose. Protein N(pi)-phospho-L-histidine + D-Glucose <=> Protein histidine + alpha-D-Glucose 6-phosphate (R02738, EC 2.7.1.199). Catalysed by sugar PTS system EIIA component: crr (AW19_367); glucose PTS system EIICB or EIICBA component: ptsG (AW19_1577); maltose/glucose PTS system EIICB component: AW19_1215.
  CTP <=> CMP. CTP + H2O <=> CMP + Diphosphate (R00515, EC 3.6.1.65, 3.6.1.9, 3.6.1.-). Catalysed by nucleoside triphosphate diphosphatase: mazG; nucleoside triphosphate pyrophosphatase: maf (AW19_2815); (d)CTP diphosphatase: nudG (AW19_1095).
  CMP <=> Cytosine. CMP + H2O <=> Cytosine + D-Ribose 5-phosphate (R00510, EC 3.2.2.10). Catalysed by pyrimidine/purine-5'-nucleotide nucleosidase: AW19_2276.
  CMP <=> Cytidine. CMP + H2O <=> Cytidine + Orthophosphate (R00511, EC 3.1.3.5, 3.1.3.-). Catalysed by 5'-nucleotidase: AW19_475; 5'/3'-nucleotidase: surE; pyrimidine 5'-nucleotidase: AW19_1272; 5'-nucleotidase / UDP-sugar diphosphatase: ushA.
  Cytidine <=> Uridine. Cytidine + H2O <=> Uridine + Ammonia (R01878, EC 3.5.4.5). Catalysed by cytidine deaminase: cdd (AW19_660).
  Uridine <=> Uracil. Uridine + H2O <=> Uracil + D-Ribose (R01080, EC 3.2.2.3, 3.2.2.8). Catalysed by pyrimidine-specific ribonucleoside hydrolase: rihA (AW19_457).
  Uracil <=> Cytosine. Cytosine + H2O <=> Uracil + Ammonia (R00974, EC 3.5.4.1). Catalysed by cytosine/creatinine deaminase: codA (AW19_3495).
  Uracil <=> Pseudouridine 5'-phosphate. Uracil + D-Ribose 5-phosphate <=> Pseudouridine 5'-phosphate + H2O (R01055, EC 4.2.1.70). Catalysed by pseudouridylate synthase: psuG (AW19_2166).
  Cytidine <=> Cytosine. Cytidine + H2O <=> Cytosine + D-Ribose (R02137, EC 3.2.2.8). Catalysed by pyrimidine-specific ribonucleoside hydrolase: rihA.
  Cytidine <=> Cytosine. Cytidine + Orthophosphate <=> Cytosine + alpha-D-Ribose 1-phosphate (R02296, EC 2.4.2.2). Catalysed by purine/pyrimidine-nucleoside phosphorylase: AW19_2149.
  CMP <=> Cytidine. ATP + Cytidine <=> ADP + CMP (R00513, EC 2.7.1.48). Catalysed by uridine kinase: udk (AW19_669).
  CMP <=> Cytidine. UTP + Cytidine <=> UDP + CMP (R00516). Catalysed by uridine kinase: udk.
  CMP <=> Cytidine. GTP + Cytidine <=> GDP + CMP (R00517, EC 2.7.1.48). Catalysed by uridine kinase: udk.
  CMP <=> Cytidine. dATP + Cytidine <=> dADP + CMP (R01548). Catalysed by uridine kinase: udk.
  CMP <=> Cytidine. dGTP + Cytidine <=> dGDP + CMP (R02091). Catalysed by uridine kinase: udk.
  CMP <=> Cytidine. dCTP + Cytidine <=> dCDP + CMP (R02371). Catalysed by uridine kinase: udk.
  CMP <=> Cytidine. dUTP + Cytidine <=> dUDP + CMP (R02372). Catalysed by uridine kinase: udk.
  CDP <=> CMP. ATP + CMP <=> ADP + CDP (R00512, EC 2.7.4.25). Catalysed by CMP/dCMP kinase: cmk (AW19_1692).
  dCTP <=> dCMP. dCTP + H2O <=> dCMP + Diphosphate (R01668, EC 3.6.1.65). Catalysed by (d)CTP diphosphatase: nudG.
  dCTP <=> dUTP. dCTP + H2O <=> dUTP + Ammonia (R02325, EC 3.5.4.13). Catalysed by dCTP deaminase: dcd (AW19_670).
  dUDP <=> dUMP. ATP + dUMP <=> ADP + dUDP (R02098, EC 2.7.4.9). Catalysed by dTMP kinase: tmk.
  dUTP <=> UTP. UTP + Formate <=> dUTP + CO2 + H2O (R11635, EC 1.1.98.6). Catalysed by ribonucleoside-triphosphate reductase (formate): nrdD.
  CTP <=> dCTP. CTP + Formate <=> dCTP + CO2 + H2O (R11636, EC 1.1.98.6). Catalysed by ribonucleoside-triphosphate reductase (formate): nrdD.
  L-Serine <=> D-Serine (R00589, EC 5.1.1.10). Catalysed by amino-acid racemase: AW19_1914.
  L-Serine <=> Dehydroalanine. L-Serine <=> Dehydroalanine + H2O (R00590, EC 4.3.1.17). Catalysed by L-serine dehydratase: AW19_1497, AW19_1750.
  L-Serine <=> L-Cysteine. L-Serine + Hydrogen sulfide <=> L-Cysteine + H2O (R00891, EC 4.2.1.22). Catalysed by cystathionine beta-synthase: AW19_1752.
  L-Serine <=> 5,10-Methylenetetrahydromethanopterin. L-Serine + 5,6,7,8-Tetrahydromethanopterin <=> 5,10-Methylenetetrahydromethanopterin + Glycine + H2O (R09099, EC 2.1.2.1). Catalysed by glycine hydroxymethyltransferase: glyA.
  D-Glycerate <=> 2-Hydroxy-3-oxopropanoate. D-Glycerate + NAD+ <=> 2-Hydroxy-3-oxopropanoate + NADH + H+ (R01745, EC 1.1.1.60). Catalysed by 2-hydroxy-3-oxopropionate reductase: AW19_3712.
  D-Glycerate <=> 2-Hydroxy-3-oxopropanoate. D-Glycerate + NADP+ <=> 2-Hydroxy-3-oxopropanoate + NADPH + H+ (R01747, EC 1.1.1.60). Catalysed by 2-hydroxy-3-oxopropionate reductase: AW19_3712.
  Chitobiose <=> N-Acetyl-D-glucosamine. Chitobiose + H2O <=> 2 N-Acetyl-D-glucosamine (R00022, EC 3.2.1.52). Catalysed by beta-N-acetylhexosaminidase: nagZ (AW19_1565), AW19_2690; hexosaminidase: chb.
  Uroporphyrinogen I <=> Coproporphyrinogen I. Uroporphyrinogen I <=> Coproporphyrinogen I + 4 CO2 (R04972, EC 4.1.1.37). Catalysed by uroporphyrinogen decarboxylase: hemE.
  Heme <=> Heme O. Heme + H2O + trans,trans-Farnesyl diphosphate <=> Heme O + Diphosphate (R07411, EC 2.5.1.141). Catalysed by heme o synthase: cyoE (AW19_2110).
  Hydroxyproline <=> L-1-Pyrroline-3-hydroxy-5-carboxylate. Hydroxyproline + NAD+ <=> L-1-Pyrroline-3-hydroxy-5-carboxylate + NADH + H+ (R03291, EC 1.5.1.2). Catalysed by pyrroline-5-carboxylate reductase: proC.
  Hydroxyproline <=> L-1-Pyrroline-3-hydroxy-5-carboxylate. Hydroxyproline + NADP+ <=> L-1-Pyrroline-3-hydroxy-5-carboxylate + NADPH + H+ (R03293, EC 1.5.1.2). Catalysed by pyrroline-5-carboxylate reductase: proC.
  alpha-D-Ribose 1-phosphate <=> D-Ribose 5-phosphate (R01057, EC 5.4.2.2, 5.4.2.7). Catalysed by phosphoglucomutase: pgm; phosphopentomutase: AW19_2070, deoB (AW19_3924).
  UMP <=> UTP. UTP + H2O <=> UMP + Diphosphate (R00662, EC 3.6.1.9, 3.6.1.-). Catalysed by nucleoside triphosphate diphosphatase: mazG; nucleoside triphosphate pyrophosphatase: maf; UTP pyrophosphatase: AW19_2703.
  UMP <=> Uridine. UMP + H2O <=> Uridine + Orthophosphate (R00963, EC 3.1.3.5, 3.1.3.-). Catalysed by 5'-nucleotidase: AW19_475; 5'/3'-nucleotidase: surE; pyrimidine 5'-nucleotidase: AW19_1272; 5'-nucleotidase / UDP-sugar diphosphatase: ushA.
  UMP <=> Uracil. UMP + Diphosphate <=> Uracil + 5-Phospho-alpha-D-ribose 1-diphosphate (R00966, EC 2.4.2.9). Catalysed by uracil phosphoribosyltransferase: upp (AW19_311).
  UMP <=> Uridine. UTP + Uridine <=> UDP + UMP (R00967). Catalysed by uridine kinase: udk.
  UMP <=> Uridine. GTP + Uridine <=> GDP + UMP (R00968, EC 2.7.1.48). Catalysed by uridine kinase: udk.
  UMP <=> Uridine. ITP + Uridine <=> IDP + UMP (R00970). Catalysed by uridine kinase: udk.
  UMP <=> Uridine. dGTP + Uridine <=> dGDP + UMP (R01880). Catalysed by uridine kinase: udk.
  UMP <=> Uridine. dTTP + Uridine <=> dTDP + UMP (R02097). Catalysed by uridine kinase: udk.
  UMP <=> Uridine. dCTP + Uridine <=> dCDP + UMP (R02327). Catalysed by uridine kinase: udk.
  UMP <=> Uridine. dUTP + Uridine <=> dUDP + UMP (R02332). Catalysed by uridine kinase: udk.
  UMP <=> Uracil. UMP + H2O <=> Uracil + D-Ribose 5-phosphate (R12955, EC 3.2.2.10). Catalysed by pyrimidine/purine-5'-nucleotide nucleosidase: AW19_2276.
  Riboflavin <=> FMN. FMN + H2O <=> Riboflavin + Orthophosphate (R00548, EC 3.1.3.102, 3.1.3.2). Catalysed by 4-phytase / acid phosphatase: appA (AW19_831); FMN hydrolase / 5-amino-6-(5-phospho-D-ribitylamino)uracil phosphatase: AW19_3009.
  Thiamin diphosphate <=> Thiamin monophosphate. Thiamin diphosphate + H2O <=> Thiamin monophosphate + Orthophosphate (R00615, EC 3.6.1.-). Catalysed by ribosome biogenesis GTPase / thiamine phosphate phosphatase: rsgA.
  Thiamin diphosphate <=> Thiamin triphosphate. Thiamin diphosphate + ADP <=> Thiamin triphosphate + AMP (R11319, EC 2.7.4.3). Catalysed by adenylate kinase: adk.
  1-Phosphatidyl-D-myo-inositol <=> Inositol 1-phosphate. 1-Phosphatidyl-D-myo-inositol + H2O <=> Inositol 1-phosphate + 1,2-Diacyl-sn-glycerol (R03332, EC 4.6.1.13). Catalysed by 1-phosphatidylinositol phosphodiesterase: AW19_1307.
  Inositol 1-phosphate <=> myo-Inositol. Inositol 1-phosphate + H2O <=> myo-Inositol + Orthophosphate (R01185, EC 3.1.3.25). Catalysed by myo-inositol-1(or 4)-monophosphatase: suhB.
  myo-Inositol <=> 2,4,6/3,5-Pentahydroxycyclohexanone. myo-Inositol + NAD+ <=> 2,4,6/3,5-Pentahydroxycyclohexanone + NADH + H+ (R01183, EC 1.1.1.18). Catalysed by myo-inositol 2-dehydrogenase / D-chiro-inositol 1-dehydrogenase: AW19_3425.
  2,4,6/3,5-Pentahydroxycyclohexanone <=> 3D-3,5/4-Trihydroxycyclohexane-1,2-dione. 2,4,6/3,5-Pentahydroxycyclohexanone <=> 3D-3,5/4-Trihydroxycyclohexane-1,2-dione + H2O (R02782, EC 4.2.1.44). Catalysed by inosose dehydratase: AW19_3427.
  3D-3,5/4-Trihydroxycyclohexane-1,2-dione <=> 5-Deoxy-D-glucuronate. 3D-3,5/4-Trihydroxycyclohexane-1,2-dione + H2O <=> 5-Deoxy-D-glucuronate (R08603, EC 3.7.1.22). Catalysed by 3D-(3,5/4)-trihydroxycyclohexane-1,2-dione acylhydrolase (decyclizing): AW19_3424.
  5-Deoxy-D-glucuronate <=> 2-Deoxy-5-keto-D-gluconic acid (R08503, EC 5.3.1.30). Catalysed by 5-deoxy-glucuronate isomerase: AW19_3421.
  Menaquinone <=> Menaquinol. Menaquinone + H+ + NADH <=> Menaquinol + NAD+ (R02964, EC 1.6.5.2). Catalysed by NAD(P)H dehydrogenase (quinone): wrbA (AW19_913); NAD(P)H dehydrogenase (quinone): AW19_1533.
  2-Polyprenyl-6-methoxyphenol <=> 2-Polyprenyl-6-methoxy-1,4-benzoquinone. 2-Polyprenyl-6-methoxyphenol + Oxygen <=> 2-Polyprenyl-6-methoxy-1,4-benzoquinone + H2O (R08773, EC 1.14.13.-). Catalysed by 2-octaprenyl-6-methoxyphenol hydroxylase: ubiH.
  2-Polyprenyl-6-methoxy-1,4-benzoquinone <=> 2-Polyprenyl-3-methyl-6-methoxy-1,4-benzoquinone. 2-Polyprenyl-6-methoxy-1,4-benzoquinone + S-Adenosyl-L-methionine <=> 2-Polyprenyl-3-methyl-6-methoxy-1,4-benzoquinone + S-Adenosyl-L-homocysteine (R08774). Catalysed by demethylmenaquinone methyltransferase / 2-methoxy-6-polyprenyl-1,4-benzoquinol methylase: ubiE.
  2-Polyprenyl-3-methyl-6-methoxy-1,4-benzoquinone <=> 2-Polyprenyl-3-methyl-5-hydroxy-6-methoxy-1,4-benzoquinone. 2-Polyprenyl-3-methyl-6-methoxy-1,4-benzoquinone + Reduced acceptor + Oxygen <=> 2-Polyprenyl-3-methyl-5-hydroxy-6-methoxy-1,4-benzoquinone + Acceptor + H2O (R08775, EC 1.14.13.-). Catalysed by 3-demethoxyubiquinol 3-hydroxylase: ubiF.
  Links Ubiquinol and Ubiquinone. 2 Ubiquinol + Oxygen + 4 H+ <=> 2 Ubiquinone + 2 H2O + 4 H+ (R11325, EC 7.1.1.7). Catalysed by cytochrome bd ubiquinol oxidase subunit I: cydA (AW19_520), AW19_979; cytochrome bd ubiquinol oxidase subunit II: cydB (AW19_521), cydB (AW19_978).
  Links Ubiquinol and Ubiquinone. 2 Ubiquinol + Oxygen + 8 H+ <=> 2 Ubiquinone + 2 H2O + 8 H+ (R11335, EC 7.1.1.3). Catalysed by cytochrome o ubiquinol oxidase subunit II: cyoA (AW19_2106); cytochrome o ubiquinol oxidase subunit I: cyoB (AW19_2107).
  meso-2,6-Diaminoheptanedioate <=> UDP-N-acetylmuramoyl-L-alanyl-gamma-D-glutamyl-meso-2,6-diaminopimelate. ATP + UDP-N-acetylmuramoyl-L-alanyl-D-glutamate + meso-2,6-Diaminoheptanedioate <=> ADP + Orthophosphate + UDP-N-acetylmuramoyl-L-alanyl-gamma-D-glutamyl-meso-2,6-diaminopimelate (R02788, EC 6.3.2.13). Catalysed by UDP-N-acetylmuramoyl-L-alanyl-D-glutamate--2,6-diaminopimelate ligase: murE (AW19_4006).
  UDP-N-acetylmuramoyl-L-alanyl-gamma-D-glutamyl-meso-2,6-diaminopimelate <=> UDP-N-acetylmuramoyl-L-alanyl-D-glutamyl-6-carboxy-L-lysyl-D-alanyl-D-alanine. ATP + UDP-N-acetylmuramoyl-L-alanyl-gamma-D-glutamyl-meso-2,6-diaminopimelate + D-Alanyl-D-alanine <=> ADP + Orthophosphate + UDP-N-acetylmuramoyl-L-alanyl-D-glutamyl-6-carboxy-L-lysyl-D-alanyl-D-alanine (R04617, EC 6.3.2.10). Catalysed by UDP-N-acetylmuramoyl-tripeptide--D-alanyl-D-alanine ligase: murF (AW19_4007).
